Glycerophospholipid metabolism in [Ruminococcaceae] bacterium CIM:MAG 1403 (metagenomic species pangenome msp_0521)
Subsystem of Gut microbiome atlas model msp_0521, a genome-scale metabolic model of [Ruminococcaceae] bacterium CIM:MAG 1403 (metagenomic species pangenome msp_0521). It holds 16 reactions.
The model file names no subsystems; reactions are grouped by the subsystem or pathway that their identifiers have in BiGG, VMH, KEGG or MetaCyc, so a group may be only a fragment of its pathway.

1. sn-Glycerol-3-phosphate:NAD+ 2-oxidoreductase (rxn00611), EC 1.1.1.8, 1.1.1.94, 1.1.1.261
   NADH + H+ + Glycerone-phosphate => NAD + Glycerol-3-phosphate  (cytosol)

2. CDPdiacylglycerol:sn-glycerol-3-phosphate 3-phosphatidyltransferase (rxn06045), EC 2.7.8.5
   Glycerol-3-phosphate + CDP-diacylglycerol => CMP + Phosphatidylglycerophosphate  (cytosol)

3. sn-Glycerol-3-phosphate:NADP+ 2-oxidoreductase (rxn00612), EC 1.1.1.261, 1.1.1.94
   NADPH + H+ + Glycerone-phosphate => NADP + Glycerol-3-phosphate  (cytosol)

4. sn-Glycero-3-phosphocholine glycerophosphohydrolase (rxn00758), EC 3.1.4.2, 3.1.4.46
   H2O + Glycerophosphocholine => Glycerol-3-phosphate + Choline  (cytosol)

5. sn-Glycero-3-phosphoethanolamine glycerophosphohydrolase (rxn01073), EC 3.1.4.2, 3.1.4.46
   H2O + Glycerophosphoethanolamine => Glycerol-3-phosphate + Aminoethanol  (cytosol)

6. CTP:choline-phosphate cytidylyltransferase (rxn01380), EC 2.7.7.15
   CTP + Phosphocholine <=> PPi + CDPcholine  (cytosol)

7. CTP:phosphatidate cytidyltransferase (rxn06043), EC 2.7.7.41
   CTP + 1,2-diacyl-sn-glycerol 3-phosphate <=> PPi + CDP-diacylglycerol  (cytosol)

8. rxn06081, EC 2.7.8.-
   CDP-diacylglycerol + Phosphatidylglycerol => CMP + Cardiolipin  (cytosol)

9. cardiolipin synthase (rxn07267), EC 2.7.8.-
   2 Phosphatidylglycerol <=> Glycerol + Cardiolipin  (cytosol)

10. Phsophatidyl-L-serine carboxy-lyase (rxn06090), EC 4.1.1.65
   H+ + ps_BS => CO2 + Phosphatidylethanolamine  (cytosol)

11. S-Adenosyl-L-methionine:phosphatidylethanolamine N-methyltransferase (rxn06091), EC 2.1.1.17
   S-Adenosyl-L-methionine + Phosphatidylethanolamine => S-Adenosyl-homocysteine + H+ + Phosphatidyl-N-methylethanolamine  (cytosol)

12. S-Adenosyl-L-methionine:phosphodimethylethanolamine (rxn04682), EC 2.1.1.103
   S-Adenosyl-homocysteine + H+ + Phosphocholine => S-Adenosyl-L-methionine + Phosphodimethylethanolamine  (cytosol)

13. S-Adenosyl-L-methionine:ethanolamine-phosphate N-methyltransferase (rxn01478), EC 2.1.1.103
   S-Adenosyl-L-methionine + Phosphoethanolamine => S-Adenosyl-homocysteine + H+ + N-Methylethanolamine phosphate  (cytosol)

14. S-Adenosyl-L-methionine:phosphatidyl-N-methylethanolamine (rxn05970), EC 2.1.1.71
   S-Adenosyl-homocysteine + H+ + Lecithin => S-Adenosyl-L-methionine + Phosphatidyl-N-dimethylethanolamine  (cytosol)

15. S-Adenosyl-L-methionine:methylethanolamine phosphate (rxn04681), EC 2.1.1.103
   S-Adenosyl-L-methionine + N-Methylethanolamine phosphate => S-Adenosyl-homocysteine + H+ + Phosphodimethylethanolamine  (cytosol)

16. S-Adenosyl-L-methionine:phosphatidyl-N-methylethanolamine (rxn06376), EC 2.1.1.71
   S-Adenosyl-L-methionine + Phosphatidyl-N-methylethanolamine <=> S-Adenosyl-homocysteine + Phosphatidyl-N-dimethylethanolamine  (cytosol)